# Tyrosine metabolism - Streptococcus agalactiae ILRI005
KEGG pathway sagi00350
Organism: Streptococcus agalactiae ILRI005 (Prokaryotes > Bacteria > Bacilli > Streptococcus)
Derived from the reference map by orthology, which does not show that the pathway is active here.
Class: Metabolism > Amino acid metabolism

[Reactions]
  Succinate semialdehyde => Succinate. Succinate semialdehyde + NAD+ + H2O <=> Succinate + NADH + H+ (R00713, EC 1.2.1.16). Catalysed by succinate-semialdehyde dehydrogenase / glutarate-semialdehyde dehydrogenase: MSA_12410.
  Succinate semialdehyde => Succinate. Succinate semialdehyde + NADP+ + H2O <=> Succinate + NADPH + H+ (R00714, EC 1.2.1.16, 1.2.1.79). Catalysed by succinate-semialdehyde dehydrogenase / glutarate-semialdehyde dehydrogenase: MSA_12410.
  3,4-Dihydroxyphenylethyleneglycol <=> 3,4-Dihydroxymandelaldehyde. 3,4-Dihydroxyphenylethyleneglycol + NAD+ <=> 3,4-Dihydroxymandelaldehyde + NADH + H+ (R04880, EC 1.1.1.1). Catalysed by acetaldehyde dehydrogenase / alcohol dehydrogenase: Alcohol dehydrogenase (MSA_930); alcohol dehydrogenase, propanol-preferring: MSA_940.
